One subsystem of Gut microbiome atlas model msp_0280, a genome-scale metabolic model of Sutterella wadsworthensis 2 (metagenomic species pangenome msp_0280): 14 reactions.
The model file names no subsystems; reactions are grouped by the subsystem or pathway that their identifiers have in BiGG, VMH, KEGG or MetaCyc, so a group may be only a fragment of its pathway.

- NADPH + NH3 + 2-Oxoglutarate + H+ → H2O + NADP + L-Glutamate in the cytosol. L-Glutamate:NADP+ oxidoreductase (deaminating) (EC 1.4.1.3, 1.4.1.4), no gene assigned.
- ATP + NH3 + L-Glutamate → ADP + Phosphate + L-Glutamine + H+ in the cytosol. L-Glutamate:ammonia ligase (ADP-forming) (EC 6.3.1.2), no gene assigned.
- NADPH + 2-Oxoglutarate + L-Glutamine + H+ → NADP + 2 L-Glutamate in the cytosol. L-Glutamate:NADP+ oxidoreductase (transaminating) (EC 1.4.1.13), no gene assigned.
- 2-Oxoglutarate + L-Alanine ⇌ Pyruvate + L-Glutamate in the cytosol. L-Alanine:2-oxoglutarate aminotransferase (EC 2.6.1.2), no gene assigned.
- 2-Oxoglutarate + L-Aspartate ⇌ L-Glutamate + Oxaloacetate in the cytosol. L-Aspartate:2-oxoglutarate aminotransferase (EC 2.6.1.1), no gene assigned.
- 2-Oxoglutarate + GABA ⇌ L-Glutamate + 4-Oxobutanoate in the cytosol. 4-Aminobutanoate:2-oxoglutarate aminotransferase (EC 2.6.1.19), no gene assigned.
- H2O + NADP + 4-Oxobutanoate → NADPH + Succinate + 2 H+ in the cytosol. Succinate-semialdehyde:NADP+ oxidoreductase (EC 1.2.1.16), no gene assigned.
- H2O + L-Glutamine → NH3 + L-Glutamate in the cytosol. L-Glutamine amidohydrolase (EC 3.5.1.2, 3.5.1.38, 6.3.5.5), no gene assigned.
- L-Glutamine + D-fructose-6-phosphate → L-Glutamate + D-Glucosamine phosphate in the cytosol. L-Glutamine:D-fructose-6-phosphate aminotransferase (hexose (EC 2.6.1.16), no gene assigned.
- H2O + L-Asparagine → NH3 + L-Aspartate in the cytosol. L-Asparagine amidohydrolase (EC 3.5.1.1, 3.5.1.38), no gene assigned.
- L-Aspartate → NH3 + Fumarate in the cytosol. L-Aspartate ammonia-lyase (EC 3.5.1.38, 4.3.1.1), no gene assigned.
- L-Aspartate ⇌ D-Aspartate in the cytosol. L-Aspartate racemase (EC 5.1.1.13), no gene assigned.
- ATP + L-Aspartate + Citrulline ⇌ PPi + AMP + L-Argininosuccinate in the cytosol. L-Citrulline:L-aspartate ligase (AMP-forming) (EC 6.3.4.5), no gene assigned.
- L-Argininosuccinate → L-Arginine + Fumarate in the cytosol. N-(L-Argininosuccinate) arginie-lyase (EC 4.3.2.1), no gene assigned.

Subsystem: Alanine, aspartate and glutamate metabolism